One subsystem of GCA_000012845.1 (dienerlab/2026_strain_course), a genome-scale metabolic model of an organism or community that the file does not name: 3 reactions and 1 gene.

- Maltose <=> TRHL in the cytosol. Maltose alpha-D-glucosylmutase (EC 5.4.99.16), encoded by CP000140_1_942.
- alpha-Maltose <=> TRHL in the cytosol. Maltose alpha-D-glucosylmutase (EC 5.4.99.16), encoded by CP000140_1_942.
- beta-Maltose <=> TRHL in the cytosol. Maltose alpha-D-glucosylmutase (EC 5.4.99.16), encoded by CP000140_1_942.

Subsystem: trehalose biosynthesis IV